Arginine and proline metabolism in Bacillus subtilis subsp. subtilis str. 168
Subsystem of flh2_transposed_filled_constrained (YahyaFarooqi/AntiGEM), a genome-scale metabolic model of Bacillus subtilis subsp. subtilis str. 168. It holds 10 reactions and 15 genes.
The model file names no subsystems; reactions are grouped by the subsystem or pathway that their identifiers have in BiGG, VMH, KEGG or MetaCyc, so a group may be only a fragment of its pathway.

- N-Acetyl-L-glutamate + ATP => N-Acetyl-L-glutamyl 5-phosphate + ADP in the cytosol. Acetylglutamate kinase (EC 2.7.2.8), encoded by argB.
- N-Acetyl-L-glutamate 5-semialdehyde + NADP+ + Phosphate <=> N-Acetyl-L-glutamyl 5-phosphate + H+ + NADPH in the cytosol. N-acetyl-g-glutamyl-phosphate reductase (EC 1.2.1.38), encoded by argC.
- N2-Acetyl-L-ornithine + 2-Oxoglutarate <=> N-Acetyl-L-glutamate 5-semialdehyde + L-Glutamate in the cytosol. Acetylornithine transaminase (EC 2.6.1.11), encoded by argD.
- ATP + L-Glutamate => ADP + L-Glutamate 5-phosphate in the cytosol. Glutamate 5-kinase (EC 2.7.2.11), encoded by proB or proJ.
- L-Glutamate 5-phosphate + H+ + NADPH => L-Glutamate 5-semialdehyde + NADP+ + Phosphate in the cytosol. Glutamate-5-semialdehyde dehydrogenase (EC 1.2.1.41), encoded by proA.
- L-Glutamate 5-semialdehyde <=> 1-Pyrroline-5-carboxylate + H2O + H+ in the cytosol. L-glutamate 5-semialdehyde dehydratase (spontaneous), no gene assigned.
- 1-Pyrroline-5-carboxylate + 2 H+ + NADPH => NADP+ + L-Proline in the cytosol. Pyrroline-5-carboxylate reductase (EC 1.5.1.2), encoded by proCC or proH or proI.
- L-Aspartate + ATP + L-Citrulline <=> AMP + N(omega)-(L-Arginino)succinate + H+ + Diphosphate in the cytosol. Argininosuccinate synthase (EC 6.3.4.5), encoded by argG.
- N(omega)-(L-Arginino)succinate <=> L-Arginine + Fumarate in the cytosol. Argininosuccinate lyase (EC 4.3.2.1), encoded by argH.
- 2 ATP + L-Glutamine + H2O + Bicarbonate => 2 ADP + Carbamoyl phosphate + L-Glutamate + 2 H+ + Phosphate in the cytosol. Carbamoyl-phosphate synthase (glutamine-hydrolysing) (EC 6.3.5.5), encoded by (carA and carB) or (pyrAA and pyrAB).

Genes: argB, argD, argH, argG, argC, carA, carB, pyrAA, pyrAB, proA, proB, proJ, proCC, proH, proI